435590.9.PATRIC.KEGGprot.bhi (csbl/cdifficile_diet_interactions): Butanoate metabolism
Organism: an organism or community that the file does not name
4 reactions and 4 genes.
The model file names no subsystems; reactions are grouped by the subsystem or pathway that their identifiers have in BiGG, VMH, KEGG or MetaCyc, so a group may be only a fragment of its pathway.
Identifiers like cni:Calni_0776 are KEGG genes, often of other species, which seem to stand in for this genome's matching genes.

1. Butanoyl-Coa:Phosphate Butanoyltransferase, EC 2.3.1.19
   Butyryl-CoA + Phosphate <=> Butanoylphosphate + CoA  (cytosol)
   Genes: cni:Calni_0776 or bvu:BVU_1319

2. Atp:Butanoate 1-Phosphotransferase, EC 2.7.2.7
   Butyrate + ATP <=> ADP + Butanoylphosphate  (cytosol)
   Genes: bvu:BVU_1320

3. rxn02527, EC 1.1.1.-
   Butanal + NADH + H+ <=> n-Butanol + NAD  (cytosol)
   Genes: gtl:EP073_02575

4. ENZRXN-201-RXN, EC 1.1.1.-
   NADPH + H+ + Butanal <=> NADP + n-Butanol  (cytosol)
   Genes: gtl:EP073_02575

Genes: cni:Calni_0776, bvu:BVU_1319, bvu:BVU_1320, gtl:EP073_02575